One subsystem of GCF_022693525.1 (pascalaldo/bigg_models_data), a genome-scale metabolic model of an organism or community that the file does not name: 3 reactions and 3 genes.
The model file names no subsystems; reactions are grouped by the subsystem or pathway that their identifiers have in BiGG, VMH, KEGG or MetaCyc, so a group may be only a fragment of its pathway.

1. 2 Methylprop 2 enoyl CoA  2 Methylbut 2 enoyl CoA, EC 4.2.1.17
   Trans-2-Methylbut-2-enoyl-CoA + H2O -> (S)-3-Hydroxy-2-methylbutyryl-CoA  (cytosol)
   Genes: CLOINNGCF_022693525_20470

2. 3 hydroxyacyl CoA dehydrogenase  2 Methylacetoacetyl CoA, EC 1.1.1.178, 1.1.1.35
   (S)-3-Hydroxy-2-methylbutyryl-CoA + NAD+ <-> 2-Methyl-3-acetoacetyl-CoA + H+ + NADH  (cytosol)
   Genes: CLOINNGCF_022693525_15650

3. 2-Methylacetyl-CoA thiolase, EC 2.3.1.16, 2.3.1.9
   2-Methyl-3-acetoacetyl-CoA + CoA -> Acetyl-CoA + Propanoyl-CoA  (cytosol)
   Genes: CLOINNGCF_022693525_20445

Genes: CLOINNGCF_022693525_20470, CLOINNGCF_022693525_15650, CLOINNGCF_022693525_20445

Subsystem: Valine, leucine and isoleucine degradation